Geraniol degradation in Bacillus cereus IS845 00
Subsystem of AGORA2 Bacillus cereus IS845 00, a genome-scale metabolic model of Bacillus cereus IS845 00, version 2.01. It holds 3 reactions and 8 genes.

1. geranyl-diphosphate diphosphate-lyase [(3R)-linalool-forming] (GDPDPL)
   Geranyl diphosphate + H2O ⇌ (3R)-Linalool + Diphosphate  (cytosol)
   Genes: IGS_RS24760 or WP_000684765.1

2. geranial:NAD+ oxidoreductase (GRNLOR)
   H2O + NAD+ + trans-Citral ⇌ Geranic acid + 2 H+ + NADH  (cytosol)
   Genes: IGS_RS20115 or WP_001290627.1 or IGS_RS13745 or WP_000414848.1

3. 3-hydroxy-5-methylhex-4-enoyl-CoA:NAD+ oxidoreductase (HMHOR)
   3-Hydroxy-5-methylhex-4-enoyl-CoA + NAD+ ⇌ 5-Methyl-3-oxo-4-hexenoyl-CoA + H+ + NADH  (cytosol)
   Genes: WP_000486346.1 or IGS_RS05410